# Viral life cycle - HIV-1 - Streptococcus pneumoniae 70585 (serotype 5)
KEGG pathway snm03250
Organism: Streptococcus pneumoniae 70585 (serotype 5) (Prokaryotes > Bacteria > Bacilli > Streptococcus)
Projected from a reference pathway through KEGG orthologs, so not all of it need apply to this organism.
Class: Genetic Information Processing > Information processing in viruses

## Genes
* SP70585_0814: peptidyl-prolyl cis-trans isomerase, cyclophilin-type [K03767; EC 5.2.1.8]
